Transport, Outer Membrane Porin in an organism or community that the file does not name
Subsystem of SRR9222236.asm1 (Gibbons-Lab/2021_microbiome_course_data), a genome-scale metabolic model of an organism or community that the file does not name. It holds 82 reactions and 7 genes.
The model file names no subsystems; reactions are grouped by the subsystem or pathway that their identifiers have in BiGG, VMH, KEGG or MetaCyc, so a group may be only a fragment of its pathway.

1. 23cAMP transport via diffusion (extracellular to periplasm)
   2',3'-Cyclic AMP [extracellular space] ⇌ 2',3'-Cyclic AMP [periplasm]

2. 23cCMP transport via diffusion (extracellular to periplasm)
   2',3'-Cyclic CMP [extracellular space] ⇌ 2',3'-Cyclic CMP [periplasm]

3. 23cGMP transport via diffusion (extracellular to periplasm)
   2',3'-Cyclic GMP [extracellular space] ⇌ 2',3'-Cyclic GMP [periplasm]

4. 23cUMP transport via diffusion (extracellular to periplasm)
   2',3'-Cyclic UMP [extracellular space] ⇌ 2',3'-Cyclic UMP [periplasm]

5. 4-aminobutyrate transport via diffusion (extracellular to periplasm)
   4-Aminobutanoate [extracellular space] ⇌ 4-Aminobutanoate [periplasm]

6. N-Acetyl-D-glucosamine transport via diffusion (extracellular to periplasm)
   N-Acetyl-D-glucosamine [extracellular space] ⇌ N-Acetyl-D-glucosamine [periplasm]

7. Acetate transport via diffusion (extracellular to periplasm)
   Acetate [extracellular space] ⇌ Acetate [periplasm]

8. Adenine transport via diffusion (extracellular to periplasm)
   Adenine [extracellular space] ⇌ Adenine [periplasm]

9. AEP transport via diffusion extracellular to periplasm
   2-Aminoethylphosphonate [extracellular space] ⇌ 2-Aminoethylphosphonate [periplasm]

10. D-alanyl-D-alanine (DalaDala) transport via diffusion (extracellular to periplasm)
   D-Alanyl-D-alanine [extracellular space] ⇌ D-Alanyl-D-alanine [periplasm]

11. L-alanine transport via diffusion (extracellular to periplasm)
   L-Alanine [extracellular space] ⇌ L-Alanine [periplasm]

12. Allose transport via diffusion (extracellular to periplasm)
   D-Allose [extracellular space] ⇌ D-Allose [periplasm]

13. GlcNAc-anhMurNAc transport via diffusion (extracellular to periplasm)
   N-Acetyl-D-glucosamine(anhydrous)N-Acetylmuramic acid [extracellular space] ⇌ N-Acetyl-D-glucosamine(anhydrous)N-Acetylmuramic acid [periplasm]

14. Arbutin transport via diffusion (extracellular to periplasm)
   Arbutin [extracellular space] → Arbutin [periplasm]

15. L-arginine transport via diffusion (extracellular to periplasm)
   L-Arginine [extracellular space] ⇌ L-Arginine [periplasm]

16. L-asparagine transport via diffusion (extracellular to periplasm)
   L-Asparagine [extracellular space] ⇌ L-Asparagine [periplasm]

17. Calcium (Ca+2) transport via diffusion (extracellular to periplasm), EC 3.6.3.8
   Calcium [extracellular space] ⇌ Calcium [periplasm]
   Genes: k79_49_9

18. Cadmium (Cd+2) transport via diffusion (extracellular to periplasm)
   Cadmium [extracellular space] ⇌ Cadmium [periplasm]

19. Chitobiose transport via diffusion (extracellular to periplasm)
   N,N'-diacetylchitobiose [extracellular space] ⇌ N,N'-diacetylchitobiose [periplasm]

20. Chloramphenicol transport via diffusion (extracellular to periplasm)
   Chloramphenicol [extracellular space] ⇌ Chloramphenicol [periplasm]

21. CO2 transport via diffusion (extracellular to periplasm)
   CO2 [extracellular space] ⇌ CO2 [periplasm]
   Genes: none (spontaneous)

22. L-carnitine transport via diffusion (extracellular to periplasm)
   L-Carnitine [extracellular space] ⇌ L-Carnitine [periplasm]

23. Cytidine transport via diffusion (extracellular to periplasm)
   Cytidine [extracellular space] ⇌ Cytidine [periplasm]

24. DAMP transport via diffusion (extracellular to periplasm)
   DAMP [extracellular space] ⇌ DAMP [periplasm]

25. DCMP transport via diffusion (extracellular to periplasm)
   DCMP [extracellular space] ⇌ DCMP [periplasm]

26. 2-dehydro-3-deoxy-D-gluconate transport via diffusion (extracellular to periplasm)
   2-Dehydro-3-deoxy-D-gluconate [extracellular space] ⇌ 2-Dehydro-3-deoxy-D-gluconate [periplasm]

27. DTMP transport via diffusion (extracellular to periplasm)
   DTMP [extracellular space] ⇌ DTMP [periplasm]

28. DUMP transport via diffusion (extracellular to periplasm)
   DUMP [extracellular space] ⇌ DUMP [periplasm]

29. Iron (II) transport via diffusion (extracellular to periplasm)
   Fe2+ [extracellular space] ⇌ Fe2+ [periplasm]
   Genes: k79_99_81

30. Glycero-3-phosphocholine transport via diffusion (extracellular to periplasm)
   Sn-Glycero-3-phosphocholine [extracellular space] ⇌ Sn-Glycero-3-phosphocholine [periplasm]

31. Glycero-3-phosphoethanolamine transport via diffusion (extracellular to periplasm)
   Sn-Glycero-3-phosphoethanolamine [extracellular space] ⇌ Sn-Glycero-3-phosphoethanolamine [periplasm]

32. Glycerophoglycerol transport via diffusion (extracellular to periplasm)
   Glycerophosphoglycerol [extracellular space] ⇌ Glycerophosphoglycerol [periplasm]

33. Glycero-3-phospho-1-inositol transport via diffusion (extracellular to periplasm)
   Sn-Glycero-3-phospho-1-inositol [extracellular space] ⇌ Sn-Glycero-3-phospho-1-inositol [periplasm]

34. Glycerophosphserine transport via diffusion (extracellular to periplasm)
   Glycerophosphoserine [extracellular space] ⇌ Glycerophosphoserine [periplasm]

35. D-glucuronat transport via diffusion (extracellular to periplasm)
   D-Glucuronate [extracellular space] ⇌ D-Glucuronate [periplasm]

36. L-glutamine transport via diffusion (extracellular to periplasm)
   L-Glutamine [extracellular space] ⇌ L-Glutamine [periplasm]

37. Glycine betaine transport via diffusion (extracellular to periplasm)
   Glycine betaine [extracellular space] ⇌ Glycine betaine [periplasm]

38. Glycerol-2-phosphate transport via diffusion (extracellular to periplasm)
   Glycerol 2-phosphate [extracellular space] ⇌ Glycerol 2-phosphate [periplasm]

39. Glycine transport via diffusion (extracellular to periplasm)
   Glycine [extracellular space] ⇌ Glycine [periplasm]

40. Guanosine transport via diffusion (extracellular to periplasm)
   Guanosine [extracellular space] ⇌ Guanosine [periplasm]

41. H2O transport via diffusion (extracellular to periplasm)
   H2O [extracellular space] ⇌ H2O [periplasm]
   Genes: none (spontaneous)

42. H2s transport via diffusion (extracellular to periplasm)
   Hydrogen sulfide [extracellular space] ⇌ Hydrogen sulfide [periplasm]

43. Hydrogen transport via diffusion (extracellular to periplasm)
   Hydrogen [extracellular space] ⇌ Hydrogen [periplasm]
   Genes: k79_61_13 and k79_61_21 and k79_61_22

44. Mercury (Hg+2) transport via diffusion (extracellular to periplasm)
   Mercury charged 2 [extracellular space] ⇌ Mercury charged 2 [periplasm]

45. L-histidine transport via diffusion (extracellular to periplasm)
   L-Histidine [extracellular space] ⇌ L-Histidine [periplasm]

46. Inositol transport via diffusion (extracellular to periplasm)
   Myo-Inositol [extracellular space] ⇌ Myo-Inositol [periplasm]

47. L-alanyl-L-glutamate transport via diffusion (extracellular to periplasm)
   L-alanine-L-glutamate [extracellular space] ⇌ L-alanine-L-glutamate [periplasm]

48. Lactose transport via diffusion (extracellular to periplasm)
   Lactose [extracellular space] ⇌ Lactose [periplasm]

49. L-lysine transport via diffusion (extracellular to periplasm)
   L-Lysine [extracellular space] ⇌ L-Lysine [periplasm]

50. 2-O-alpha-mannosyl-D-glycerate transport via diffusion (extracellular to periplasm)
   2(alpha-D-Mannosyl)-D-glycerate [extracellular space] ⇌ 2(alpha-D-Mannosyl)-D-glycerate [periplasm]

51. D-mannose transport via diffusion (extracellular to periplasm)
   D-Mannose [extracellular space] ⇌ D-Mannose [periplasm]

52. Methanol transport via diffusion (extracellular to periplasm)
   Methanol [extracellular space] ⇌ Methanol [periplasm]
   Genes: none (spontaneous)

53. D-methionine transport via diffusion (extracellular to periplasm)
   D-Methionine [extracellular space] ⇌ D-Methionine [periplasm]

54. Magnesium (Mg+2) transport via diffusion (extracellular to periplasm)
   Magnesium [extracellular space] ⇌ Magnesium [periplasm]
   Genes: k79_99_62

55. Ammonia transport via diffusion (extracellular to periplasm)
   Ammonium [extracellular space] ⇌ Ammonium [periplasm]
   Genes: none (spontaneous)

56. Nickel transport via diffusion (extracellular to periplasm)
   Nickel [extracellular space] ⇌ Nickel [periplasm]

57. NMN transport via diffusion (extracellular to periplasm)
   NMN [extracellular space] ⇌ NMN [periplasm]

58. Nitrite transport via diffusion (extracellular to periplasm)
   Nitrite [extracellular space] ⇌ Nitrite [periplasm]

59. Nitrate transport via diffusion (extracellular to periplasm)
   Nitrate [extracellular space] ⇌ Nitrate [periplasm]

60. Oxygen transport via diffusion (extracellular to periplasm)
   O2 [extracellular space] ⇌ O2 [periplasm]
   Genes: none (spontaneous)

61. Ornithine transport via diffusion (extracellular to periplasm)
   Ornithine [extracellular space] ⇌ Ornithine [periplasm]

62. Phenethylacetaldehyde transport via diffusion (extracellular to periplasm)
   Phenylacetaldehyde [extracellular space] ⇌ Phenylacetaldehyde [periplasm]

63. Phenethylamine transport via diffusion (extracellular to periplasm)
   Phenethylamine [extracellular space] ⇌ Phenethylamine [periplasm]

64. L-Prolinylglycine transport via diffusion (extracellular to periplasm)
   L-Prolinylglycine [extracellular space] ⇌ L-Prolinylglycine [periplasm]

65. L-proline transport via diffusion (extracellular to periplasm)
   L-Proline [extracellular space] ⇌ L-Proline [periplasm]

66. Pseudouridine transport via diffusion (extracellular to periplasm)
   Pseudouridine [extracellular space] ⇌ Pseudouridine [periplasm]

67. Putrescine transport via diffusion (extracellular to periplasm)
   Putrescine [extracellular space] ⇌ Putrescine [periplasm]

68. Ribose 5-phosphate transport via diffusion (extracellular to periplasm)
   Alpha-D-Ribose 5-phosphate [extracellular space] ⇌ Alpha-D-Ribose 5-phosphate [periplasm]

69. Raffinose transport transport via diffusion extracellular to periplasm
   Raffinose [extracellular space] ⇌ Raffinose [periplasm]

70. Selenate transport via diffusion (extracellular to periplasm)
   Selenate [extracellular space] ⇌ Selenate [periplasm]

71. Selenite transport via diffusion (extracellular to periplasm)
   Selenite [extracellular space] ⇌ Selenite [periplasm]

72. Sulfite transport via diffusion (extracellular to periplasm)
   Sulfite [extracellular space] ⇌ Sulfite [periplasm]

73. Sulfate transport via diffusion (extracellular to periplasm)
   Sulfate [extracellular space] ⇌ Sulfate [periplasm]
   Genes: k79_100_54

74. Sucrose transport transport via diffusion (extracellular to periplasm)
   Sucrose [extracellular space] ⇌ Sucrose [periplasm]

75. D Tagatose transport via diffusion extracellular to periplasm
   D-Tagatose [extracellular space] ⇌ D-Tagatose [periplasm]

76. Tetrathionate transport via diffusion extracellular to periplasm
   Tetrathionate [extracellular space] ⇌ Tetrathionate [periplasm]

77. Phospho-L-threonine transport via diffusion (extracellular to periplasm)
   L-Threonine O-3-phosphate [extracellular space] ⇌ L-Threonine O-3-phosphate [periplasm]

78. Trehalose transport via diffusion (extracellular to periplasm)
   Trehalose [extracellular space] ⇌ Trehalose [periplasm]

79. UDPglucose transport via diffusion (extracellular to periplasm)
   UDPglucose [extracellular space] ⇌ UDPglucose [periplasm]

80. Uric acid transport
   Urate [extracellular space] ⇌ Urate [periplasm]

81. Uracil transport via diffusion (extracellular to periplasm)
   Uracil [extracellular space] ⇌ Uracil [periplasm]

82. D-xylose transport via diffusion (extracellular to periplasm)
   D-Xylose [extracellular space] ⇌ D-Xylose [periplasm]